Beta-alanine metabolism in Helicobacter pylori Gambia94 24
Subsystem of AGORA2 Helicobacter pylori Gambia94 24, a genome-scale metabolic model of Helicobacter pylori Gambia94 24, version 2.01. It holds 3 reactions and 4 genes.
Reactions are grouped by the subsystem they have in other AGORA2 strains.

1. Aminobutyraldehyde Dehydrogenase (ABUTD), EC 1.2.1.-, 1.2.1.19, 1.2.1.3
   4-Aminobutanal + H2O + NAD+ => 4-Aminobutanoate + 2 H+ + NADH  (cytoplasm)
   Genes: WP_000860888.1 or HPGAM_RS05905
   Rhea 19108; KEGG R02549; MetaNetX MNXR95191

2. Aspartate 1-Decarboxylase (ASP1DC), EC 4.1.1.11, 4.1.1.15
   L-aspartate + H+ => beta-alanine + CO2  (cytoplasm)
   Genes: 907240.3.34.peg
   Rhea 19500; KEGG R00489; MetaNetX MNXR96077

3. beta-Alanyl-N(pai)-methyl-L-histidine hydrolase (BAMHH)
   Anserine + H2O <=> 3-Methylhistidine + beta-alanine  (cytoplasm)
   Genes: HPGAM_RS02155

Genes: WP_000860888.1, HPGAM_RS05905, 907240.3.34.peg, HPGAM_RS02155